A KEGG organism pathway
Organism: Hevea brasiliensis (rubber tree) (Eukaryotes > Plants > Eudicots > Spurge family) (part 4 of 14)
Derived from the reference map by orthology, which does not show that the pathway is active here.

Reaction sequence 24:
4. (2S,4S)-4-Hydroxy-2,3,4,5-tetrahydrodipicolinate <=> 2,3,4,5-Tetrahydrodipicolinate. 2,3,4,5-Tetrahydrodipicolinate + NAD+ + H2O <=> (2S,4S)-4-Hydroxy-2,3,4,5-tetrahydrodipicolinate + NADH + H+ (R04198, EC 1.17.1.8). Catalysed by 4-hydroxy-tetrahydrodipicolinate reductase: 110631725, 110636720, 110656404. Alternatively: 2,3,4,5-Tetrahydrodipicolinate + NADP+ + H2O <=> (2S,4S)-4-Hydroxy-2,3,4,5-tetrahydrodipicolinate + NADPH + H+ (R04199, EC 1.17.1.8). Catalysed by 4-hydroxy-tetrahydrodipicolinate reductase: 110631725, 110636720, 110656404.
5. 2,3,4,5-Tetrahydrodipicolinate <=> LL-2,6-Diaminoheptanedioate. LL-2,6-Diaminoheptanedioate + 2-Oxoglutarate <=> 2,3,4,5-Tetrahydrodipicolinate + L-Glutamate + H2O (R07613, EC 2.6.1.83). Catalysed by LL-diaminopimelate aminotransferase: 110639739, 110641294, 110644657, 110645963, 110652050, 110669224.
6. LL-2,6-Diaminoheptanedioate <=> meso-2,6-Diaminoheptanedioate (R02735, EC 5.1.1.7). Catalysed by diaminopimelate epimerase: 110663289.
7. meso-2,6-Diaminoheptanedioate <=> L-Lysine. meso-2,6-Diaminoheptanedioate <=> L-Lysine + CO2 (R00451, EC 4.1.1.20). Catalysed by diaminopimelate decarboxylase: 110649932, 110651275.

Reaction sequence 25:
1. ADP <=> dADP. dADP + Thioredoxin disulfide + H2O <=> Thioredoxin + ADP (R02017, EC 1.17.4.1). Catalysed by ribonucleoside-diphosphate reductase subunit M1: 110636416, 110654665, 110665474; ribonucleoside-diphosphate reductase subunit M2: 110640845, 110644787, 110648856.
2. dADP <=> dATP. ATP + dADP <=> ADP + dATP (R01137, EC 2.7.4.6). Catalysed by nucleoside-diphosphate kinase: 110635843, 110637075, 110640088, 110663204, 110663947, 110665288.
3. New starting compound: GDP <=> dGDP. dGDP + Thioredoxin disulfide + H2O <=> GDP + Thioredoxin (R02019, EC 1.17.4.1). Catalysed by ribonucleoside-diphosphate reductase subunit M1: 110636416, 110654665, 110665474; ribonucleoside-diphosphate reductase subunit M2: 110640845, 110644787, 110648856.
4. dGDP <=> dGTP. ATP + dGDP <=> ADP + dGTP (R01857, EC 2.7.4.6). Catalysed by nucleoside-diphosphate kinase: 110635843, 110637075, 110640088, 110663204, 110663947, 110665288.
5. New starting compound: CDP <=> dCDP. dCDP + Thioredoxin disulfide + H2O <=> Thioredoxin + CDP (R02024, EC 1.17.4.1). Catalysed by ribonucleoside-diphosphate reductase subunit M1: 110636416, 110654665, 110665474; ribonucleoside-diphosphate reductase subunit M2: 110640845, 110644787, 110648856.
6. dCDP <=> dCTP. ATP + dCDP <=> ADP + dCTP (R02326, EC 2.7.4.6). Catalysed by nucleoside-diphosphate kinase: 110635843, 110637075, 110640088, 110663204, 110663947, 110665288.
7. New starting compound: UDP <=> dUDP. dUDP + Thioredoxin disulfide + H2O <=> Thioredoxin + UDP (R02018, EC 1.17.4.1). Catalysed by ribonucleoside-diphosphate reductase subunit M1: 110636416, 110654665, 110665474; ribonucleoside-diphosphate reductase subunit M2: 110640845, 110644787, 110648856.
8. dUDP <=> dUTP. ATP + dUDP <=> ADP + dUTP (R02331, EC 2.7.4.6). Catalysed by nucleoside-diphosphate kinase: 110635843, 110637075, 110640088, 110663204, 110663947, 110665288.

Reaction sequence 26:
1. Oxaloacetate + Acetyl-CoA <=> Citrate. Citrate + CoA <=> Acetyl-CoA + H2O + Oxaloacetate (R00351, EC 2.3.3.1). Catalysed by citrate synthase: 110644263, 110658976, 110663509, 110669333.
2. Citrate <=> Isocitrate. Citrate <=> cis-Aconitate + H2O (R01325, EC 4.2.1.3). Catalysed by aconitate hydratase: 110632429, 110642217, 110672582. Then: Isocitrate <=> cis-Aconitate + H2O (R01900, EC 4.2.1.3). Catalysed by aconitate hydratase: 110632429, 110642217, 110672582. Alternatively: Citrate <=> Isocitrate (R01324, EC 4.2.1.3). Catalysed by aconitate hydratase: 110632429, 110642217, 110672582.
3. Isocitrate <=> 2-Oxoglutarate. Isocitrate + NADP+ <=> Oxalosuccinate + NADPH + H+ (R01899, EC 1.1.1.42). Catalysed by isocitrate dehydrogenase: 110637170, 110637617, 110665888, 110669380. Then: Oxalosuccinate <=> 2-Oxoglutarate + CO2 (R00268, EC 1.1.1.42). Catalysed by isocitrate dehydrogenase: 110637170, 110637617, 110665888, 110669380. Alternatively: Isocitrate + NADP+ <=> 2-Oxoglutarate + CO2 + NADPH + H+ (R00267, EC 1.1.1.42). Catalysed by isocitrate dehydrogenase: 110637170, 110637617, 110665888, 110669380. Alternatively: Isocitrate + NAD+ <=> 2-Oxoglutarate + CO2 + NADH + H+ (R00709, EC 1.1.1.41). Catalysed by isocitrate dehydrogenase (NAD+): 110638729, 110650017, 110655300, 110660580.

Reaction sequence 27:
1. D-Fructose 6-phosphate <=> D-Mannose 6-phosphate. D-Mannose 6-phosphate <=> D-Fructose 6-phosphate (R00772, EC 5.3.1.8). Catalysed by mannose-6-phosphate isomerase: 110637843, 110661121.
2. D-Mannose 6-phosphate <=> D-Mannose 1-phosphate (R01818, EC 5.4.2.8). Catalysed by phosphomannomutase: 110644564, 110669511.
3. D-Mannose 1-phosphate <=> GDP-mannose. GTP + D-Mannose 1-phosphate <=> Diphosphate + GDP-mannose (R00885, EC 2.7.7.13). Catalysed by mannose-1-phosphate guanylyltransferase: 110641277, 110644036, 110645219, 110654834, 110656953, 110658107.
4. GDP-mannose <=> GDP-L-galactose (R00889, EC 5.1.3.18). Catalysed by GDP-D-mannose 3', 5'-epimerase: 110648686, 110662568, 110671312.
5. GDP-L-galactose <=> beta-L-Galactose 1-phosphate. GDP-L-galactose + D-Mannose 1-phosphate <=> beta-L-Galactose 1-phosphate + GDP-mannose (R07678, EC 2.7.7.69). Catalysed by GDP-L-galactose phosphorylase: 110648027, 110652441, 110652492, 110669975, 110670426, 110673415.
6. beta-L-Galactose 1-phosphate <=> L-Galactose. beta-L-Galactose 1-phosphate + H2O <=> L-Galactose + Orthophosphate (R07674, EC 3.1.3.93). Catalysed by inositol-phosphate phosphatase / L-galactose 1-phosphate phosphatase: 110664496, 110667092; inositol-phosphate phosphatase / L-galactose 1-phosphate phosphatase / histidinol-phosphatase: 110657808.
7. L-Galactose <=> L-Galactono-1,4-lactone. L-Galactose + NAD+ <=> L-Galactono-1,4-lactone + NADH + H+ (R07675, EC 1.1.1.316). Catalysed by L-galactose dehydrogenase: 110646467, 110646472, 110661187.
8. L-Galactono-1,4-lactone <=> Ascorbate. L-Galactono-1,4-lactone + 2 Ferricytochrome c <=> Ascorbate + 2 Ferrocytochrome c + 2 H+ (R00640, EC 1.3.2.3). Catalysed by L-galactono-1,4-lactone dehydrogenase: 110672781.

Reaction sequence 28:
1. Geranylgeranyl diphosphate <=> ent-Copalyl diphosphate (R02068, EC 5.5.1.13). Catalysed by ent-copalyl diphosphate synthase: 110643292, 110644361, 110664957, 110669087, 110673038.
2. ent-Copalyl diphosphate <=> ent-Kaurene. ent-Copalyl diphosphate <=> ent-Kaurene + Diphosphate (R05092, EC 4.2.3.19). Catalysed by ent-kaurene synthase: 110633380, 110633381, 110646746, 110660499, 110660517, 110662210, 110667076, 110671325, 110672862.
3. ent-Kaurene <=> Kaur-16-en-18-ol. ent-Kaurene + [Reduced NADPH---hemoprotein reductase] + Oxygen <=> Kaur-16-en-18-ol + [Oxidized NADPH---hemoprotein reductase] + H2O (R06291, EC 1.14.14.86). Catalysed by ent-kaurene oxidase: 110636133, 110636190.
4. Kaur-16-en-18-ol <=> Kaur-16-en-18-al. Kaur-16-en-18-ol + [Reduced NADPH---hemoprotein reductase] + Oxygen <=> Kaur-16-en-18-al + [Oxidized NADPH---hemoprotein reductase] + 2 H2O (R06292, EC 1.14.14.86). Catalysed by ent-kaurene oxidase: 110636133, 110636190.
5. Kaur-16-en-18-al <=> Kaur-16-en-18-oic acid. Kaur-16-en-18-al + [Reduced NADPH---hemoprotein reductase] + Oxygen <=> Kaur-16-en-18-oic acid + [Oxidized NADPH---hemoprotein reductase] + H2O (R06293, EC 1.14.14.86). Catalysed by ent-kaurene oxidase: 110636133, 110636190.
6. Kaur-16-en-18-oic acid <=> ent-7alpha-Hydroxykaur-16-en-19-oic acid. Kaur-16-en-18-oic acid + [Reduced NADPH---hemoprotein reductase] + Oxygen <=> ent-7alpha-Hydroxykaur-16-en-19-oic acid + [Oxidized NADPH---hemoprotein reductase] + H2O (R06294, EC 1.14.14.107). Catalysed by ent-kaurenoic acid monooxygenase: 110637522, 110640195, 110652612, 110673668.
7. ent-7alpha-Hydroxykaur-16-en-19-oic acid <=> Gibberellin A12 aldehyde. ent-7alpha-Hydroxykaur-16-en-19-oic acid + [Reduced NADPH---hemoprotein reductase] + Oxygen <=> Gibberellin A12 aldehyde + [Oxidized NADPH---hemoprotein reductase] + 2 H2O (R06295, EC 1.14.14.107). Catalysed by ent-kaurenoic acid monooxygenase: 110637522, 110640195, 110652612, 110673668.
8. Gibberellin A12 aldehyde <=> Gibberellin A12. Gibberellin A12 aldehyde + [Reduced NADPH---hemoprotein reductase] + Oxygen <=> Gibberellin A12 + [Oxidized NADPH---hemoprotein reductase] + H2O (R06297, EC 1.14.14.107). Catalysed by ent-kaurenoic acid monooxygenase: 110637522, 110640195, 110652612, 110673668.

Reaction sequence 29:
1. Gibberellin A12 <=> Gibberellin A15 open lactone. Gibberellin A12 + 2-Oxoglutarate + Oxygen <=> Gibberellin A15 open lactone + Succinate + CO2 (R06322, EC 1.14.11.12). Catalysed by gibberellin-44 dioxygenase: 110644287, 110645584, 110649749, 110664416, 110666996, 110668987, 110669058, 110670142, 110670153.
2. Gibberellin A15 open lactone <=> Gibberellin A24. Gibberellin A15 open lactone + 2-Oxoglutarate + Oxygen <=> Gibberellin A24 + Succinate + CO2 + H2O (R06323, EC 1.14.11.12). Catalysed by gibberellin-44 dioxygenase: 110644287, 110645584, 110649749, 110664416, 110666996, 110668987, 110669058, 110670142, 110670153.
3. Gibberellin A24 <=> Gibberellin A9. Gibberellin A24 <=> Gibberellin A9 + CO2 (R06326, EC 1.14.11.12). Catalysed by gibberellin-44 dioxygenase: 110644287, 110645584, 110649749, 110664416, 110666996, 110668987, 110669058, 110670142, 110670153.
4. Gibberellin A9 <=> Gibberellin A4. Gibberellin A9 + 2-Oxoglutarate + Oxygen <=> Gibberellin A4 + Succinate + CO2 (R06336, EC 1.14.11.15). Catalysed by gibberellin 3beta-dioxygenase: 110649991, 110660305, 110661628, 110662120, 110662275, 110668006, 110668018, 110668019, 110668020.
5. New starting compound: Gibberellin A53 <=> Gibberellin A44 diacid. Gibberellin A53 + 2-Oxoglutarate + Oxygen <=> Gibberellin A44 diacid + Succinate + CO2 (R05097, EC 1.14.11.12). Catalysed by gibberellin-44 dioxygenase: 110644287, 110645584, 110649749, 110664416, 110666996, 110668987, 110669058, 110670142, 110670153.
6. Gibberellin A44 diacid <=> Gibberellin A19. Gibberellin A44 diacid + 2-Oxoglutarate + Oxygen <=> Gibberellin A19 + Succinate + CO2 + H2O (R03806, EC 1.14.11.12). Catalysed by gibberellin-44 dioxygenase: 110644287, 110645584, 110649749, 110664416, 110666996, 110668987, 110669058, 110670142, 110670153.
7. Gibberellin A19 <=> Gibberellin A20. Gibberellin A19 + 2 2-Oxoglutarate + 2 Oxygen <=> Gibberellin A20 + 3 CO2 + 2 Succinate + H2O (R03807, EC 1.14.11.12). Catalysed by gibberellin-44 dioxygenase: 110644287, 110645584, 110649749, 110664416, 110666996, 110668987, 110669058, 110670142, 110670153.
8. Gibberellin A20 <=> Gibberellin A1. Gibberellin A20 + 2-Oxoglutarate + Oxygen <=> Gibberellin A1 + Succinate + CO2 (R03009, EC 1.14.11.15). Catalysed by gibberellin 3beta-dioxygenase: 110649991, 110660305, 110661628, 110662120, 110662275, 110668006, 110668018, 110668019, 110668020.

Reaction sequence 30:
1. Phosphoenolpyruvate + D-Erythrose 4-phosphate <=> 2-Dehydro-3-deoxy-D-arabino-heptonate 7-phosphate. Phosphoenolpyruvate + D-Erythrose 4-phosphate + H2O <=> 2-Dehydro-3-deoxy-D-arabino-heptonate 7-phosphate + Orthophosphate (R01826, EC 2.5.1.54). Catalysed by 3-deoxy-7-phosphoheptulonate synthase: 110633533, 110636688, 110659509, 110662847, 110666650, 110670249, 110670251.
2. 2-Dehydro-3-deoxy-D-arabino-heptonate 7-phosphate <=> 3-Dehydroquinate. 2-Dehydro-3-deoxy-D-arabino-heptonate 7-phosphate <=> 3-Dehydroquinate + Orthophosphate (R03083, EC 4.2.3.4). Catalysed by 3-dehydroquinate synthase: 110631974, 110664879.
3. 3-Dehydroquinate <=> 3-Dehydroshikimate. 3-Dehydroquinate <=> 3-Dehydroshikimate + H2O (R03084, EC 4.2.1.10). Catalysed by 3-dehydroquinate dehydratase / shikimate dehydrogenase: 110631945, 110633473, 110633474, 110633475, 110635506, 110635507, 110635539, 110649444, 110656907, 110656908, 110665548.
4. 3-Dehydroshikimate <=> Shikimate. Shikimate + NADP+ <=> 3-Dehydroshikimate + NADPH + H+ (R02413, EC 1.1.1.25). Catalysed by 3-dehydroquinate dehydratase / shikimate dehydrogenase: 110631945, 110633473, 110633474, 110633475, 110635506, 110635507, 110635539, 110649444, 110656907, 110656908, 110665548.
5. Shikimate <=> Shikimate 3-phosphate. ATP + Shikimate <=> ADP + Shikimate 3-phosphate (R02412, EC 2.7.1.71). Catalysed by shikimate kinase: 110632216, 110653024, 110670409.
6. Shikimate 3-phosphate <=> 5-O-(1-Carboxyvinyl)-3-phosphoshikimate. Phosphoenolpyruvate + Shikimate 3-phosphate <=> Orthophosphate + 5-O-(1-Carboxyvinyl)-3-phosphoshikimate (R03460, EC 2.5.1.19). Catalysed by 3-phosphoshikimate 1-carboxyvinyltransferase: 110656222, 110663006.
7. 5-O-(1-Carboxyvinyl)-3-phosphoshikimate <=> Chorismate. 5-O-(1-Carboxyvinyl)-3-phosphoshikimate <=> Chorismate + Orthophosphate (R01714, EC 4.2.3.5). Catalysed by chorismate synthase: 110651992.

Reaction sequence 31 (genes listed for only part of it):
1. Campesterol <=> 22alpha-Hydroxy-campesterol. Campesterol + Oxygen + [Reduced NADPH---hemoprotein reductase] <=> 22alpha-Hydroxy-campesterol + [Oxidized NADPH---hemoprotein reductase] + H2O (R07445, EC 1.14.14.178). Catalysed by steroid 22S-hydroxylase: 110634320, 110665021; steroid 22S-hydroxylase: 110654062, 110656526, 110671515.
2. 22alpha-Hydroxy-campesterol <=> (22S)-22-Hydroxycampest-4-en-3-one. 22alpha-Hydroxy-campesterol + [Reduced NADPH---hemoprotein reductase] + Oxygen <=> (22S)-22-Hydroxycampest-4-en-3-one + [Oxidized NADPH---hemoprotein reductase] + 2 H2O (R07446, EC 1.14.19.79). Catalysed by 3beta,22alpha-dihydroxysteroid 3-dehydrogenase: 110646453, 110651697.
3. (22S)-22-Hydroxycampest-4-en-3-one <=> 22alpha-Hydroxy-5alpha-campestan-3-one. (22S)-22-Hydroxycampest-4-en-3-one + NADPH + H+ <=> 22alpha-Hydroxy-5alpha-campestan-3-one + NADP+ (R07447, EC 1.3.1.22). Catalysed by steroid 5-alpha-reductase: 110643790, 110668017.
4. 22alpha-Hydroxy-5alpha-campestan-3-one <=> 3-Dehydro-6-deoxoteasterone. 22alpha-Hydroxy-5alpha-campestan-3-one + [Reduced NADPH---hemoprotein reductase] + Oxygen <=> 3-Dehydro-6-deoxoteasterone + [Oxidized NADPH---hemoprotein reductase] + H2O (R07791, EC 1.14.14.147). Catalysed by 3-epi-6-deoxocathasterone 23-monooxygenase: 110639585, 110668522; 3-epi-6-deoxocathasterone 23-monooxygenase: 110648648.
5. 3-Dehydro-6-deoxoteasterone <=> 6-Deoxotyphasterol. Reaction R07473. No gene is listed for this step.
6. 6-Deoxotyphasterol <=> 6-Deoxocastasterone. 6-Deoxotyphasterol + NADPH + H+ + Oxygen <=> 6-Deoxocastasterone + NADP+ + H2O (R07474, EC 1.14.-.-). Catalysed by typhasterol/6-deoxotyphasterol 2alpha-hydroxylase: 110634248, 110664574.
7. 6-Deoxocastasterone <=> 6alpha-Hydroxycastasterone. 6-Deoxocastasterone + Oxygen + [Reduced NADPH---hemoprotein reductase] <=> 6alpha-Hydroxycastasterone + H2O + [Oxidized NADPH---hemoprotein reductase] (R07450, EC 1.14.14.179). Catalysed by brassinosteroid 6-oxygenase: 110648160, 110655288, 110672384, 110672390.
8. 6alpha-Hydroxycastasterone <=> Castasterone. 6alpha-Hydroxycastasterone + Oxygen + [Reduced NADPH---hemoprotein reductase] <=> Castasterone + 2 H2O + [Oxidized NADPH---hemoprotein reductase] (R07451, EC 1.14.14.179). Catalysed by brassinosteroid 6-oxygenase: 110648160, 110655288, 110672384, 110672390.

Reaction sequence 32:
1. Acetyl-CoA <=> Acetoacetyl-CoA. Reaction R00238 (110637243, 110641512, 110647342, 110641352, 110649087), as in step 28 of reaction sequence 2.
2. Acetoacetyl-CoA + Acetyl-CoA <=> (S)-3-Hydroxy-3-methylglutaryl-CoA. (S)-3-Hydroxy-3-methylglutaryl-CoA + CoA <=> Acetyl-CoA + H2O + Acetoacetyl-CoA (R01978, EC 2.3.3.10). Catalysed by hydroxymethylglutaryl-CoA synthase: 110645064, 110654798.
3. (S)-3-Hydroxy-3-methylglutaryl-CoA <=> (R)-Mevalonate. (R)-Mevalonate + CoA + 2 NADP+ <=> (S)-3-Hydroxy-3-methylglutaryl-CoA + 2 NADPH + 2 H+ (R02082, EC 1.1.1.34). Catalysed by hydroxymethylglutaryl-CoA reductase (NADPH): 110632308, 110639682, 110659189, 110666401, 110669274.
4. (R)-Mevalonate <=> (R)-5-Phosphomevalonate. ATP + (R)-Mevalonate <=> ADP + (R)-5-Phosphomevalonate (R02245, EC 2.7.1.36). Catalysed by mevalonate kinase: 110660269, 110660320, 110667490.
5. (R)-5-Phosphomevalonate <=> (R)-5-Diphosphomevalonate. ATP + (R)-5-Phosphomevalonate <=> ADP + (R)-5-Diphosphomevalonate (R03245, EC 2.7.4.2). Catalysed by phosphomevalonate kinase: 110643326, 110643993.
6. (R)-5-Diphosphomevalonate <=> Isopentenyl diphosphate. ATP + (R)-5-Diphosphomevalonate <=> ADP + Orthophosphate + Isopentenyl diphosphate + CO2 (R01121, EC 4.1.1.33). Catalysed by diphosphomevalonate decarboxylase: 110634581, 110653025.
7. Isopentenyl diphosphate <=> Dimethylallyl diphosphate. Reaction R01123 (110639102, 110659904), as in step 8 of reaction sequence 23.

Reaction sequence 33:
1. Chorismate <=> Anthranilate. Chorismate + Ammonia <=> Anthranilate + Pyruvate + H2O (R00985, EC 4.1.3.27). Catalysed by anthranilate synthase component I: 110633320, 110649007, 110652137; anthranilate synthase component II: 110636081, 110667583. Alternatively: Chorismate + L-Glutamine <=> Anthranilate + Pyruvate + L-Glutamate (R00986, EC 4.1.3.27). Catalysed by anthranilate synthase component I: 110633320, 110649007, 110652137; anthranilate synthase component II: 110636081, 110667583.
2. Anthranilate <=> N-(5-Phospho-D-ribosyl)anthranilate. N-(5-Phospho-D-ribosyl)anthranilate + Diphosphate <=> Anthranilate + 5-Phospho-alpha-D-ribose 1-diphosphate (R01073, EC 2.4.2.18). Catalysed by anthranilate phosphoribosyltransferase: 110642820, 110668130.
3. N-(5-Phospho-D-ribosyl)anthranilate <=> 1-(2-Carboxyphenylamino)-1-deoxy-D-ribulose 5-phosphate (R03509, EC 5.3.1.24). Catalysed by phosphoribosylanthranilate isomerase: 110648983, 110657238.
4. 1-(2-Carboxyphenylamino)-1-deoxy-D-ribulose 5-phosphate <=> Indoleglycerol phosphate. 1-(2-Carboxyphenylamino)-1-deoxy-D-ribulose 5-phosphate <=> Indoleglycerol phosphate + CO2 + H2O (R03508, EC 4.1.1.48). Catalysed by indole-3-glycerol phosphate synthase: 110641517, 110647339, 110647346.
5. Indoleglycerol phosphate <=> L-Tryptophan. L-Serine + Indoleglycerol phosphate <=> L-Tryptophan + D-Glyceraldehyde 3-phosphate + H2O (R02722, EC 4.2.1.20). Catalysed by tryptophan synthase alpha chain: 110659665, 110665451; tryptophan synthase beta chain: 110633175, 110633188, 110649481, 110668804; tryptophan synthase beta chain: 110671584, 110671587.

Reaction sequence 34:
1. L-Glutamate <=> N-Acetyl-L-glutamate. Acetyl-CoA + L-Glutamate <=> CoA + N-Acetyl-L-glutamate (R00259, EC 2.3.1.1). Catalysed by glutamate N-acetyltransferase / amino-acid N-acetyltransferase: 110642862, 110653987; amino-acid N-acetyltransferase: 110654623, 110666454.
2. N-Acetyl-L-glutamate <=> N-Acetyl-L-glutamate 5-phosphate. ATP + N-Acetyl-L-glutamate <=> ADP + N-Acetyl-L-glutamate 5-phosphate (R02649, EC 2.7.2.8). Catalysed by acetylglutamate kinase: 110667086, 110668839, 110668842.
3. N-Acetyl-L-glutamate 5-phosphate <=> N-Acetyl-L-glutamate 5-semialdehyde. N-Acetyl-L-glutamate 5-semialdehyde + Orthophosphate + NADP+ <=> N-Acetyl-L-glutamate 5-phosphate + NADPH + H+ (R03443, EC 1.2.1.38). Catalysed by N-acetyl-gamma-glutamyl-phosphate reductase: 110634957, 110643551, 110643557.
4. N-Acetyl-L-glutamate 5-semialdehyde <=> N-Acetylornithine. N-Acetylornithine + 2-Oxoglutarate <=> N-Acetyl-L-glutamate 5-semialdehyde + L-Glutamate (R02283, EC 2.6.1.11). Catalysed by acetylornithine aminotransferase: 110637143, 110637145, 110659551.
5. N-Acetylornithine <=> L-Ornithine. N-Acetylornithine + H2O <=> Acetate + L-Ornithine (R00669, EC 3.5.1.14, 3.5.1.16). Catalysed by acetylornithine deacetylase: 110664548; aminoacylase: 110638919, 110665147. Alternatively: N-Acetylornithine + L-Glutamate <=> L-Ornithine + N-Acetyl-L-glutamate (R02282, EC 2.3.1.35). Catalysed by glutamate N-acetyltransferase / amino-acid N-acetyltransferase: 110642862, 110653987.

Reaction sequence 35:
1. Uracil <=> 5,6-Dihydrouracil. 5,6-Dihydrouracil + NADP+ <=> Uracil + NADPH + H+ (R00978, EC 1.3.1.2). Catalysed by dihydropyrimidine dehydrogenase (NADP+): 110647320.
2. 5,6-Dihydrouracil <=> 3-Ureidopropionate. 5,6-Dihydrouracil + H2O <=> 3-Ureidopropionate (R02269, EC 3.5.2.2). Catalysed by dihydropyrimidinase: 110643670.
3. 3-Ureidopropionate <=> beta-Alanine. 3-Ureidopropionate + H2O <=> beta-Alanine + CO2 + Ammonia (R00905, EC 3.5.1.6). Catalysed by beta-ureidopropionase: 110642175, 110673446, 110673452.
4. New starting compound: Thymine <=> (R)-5,6-Dihydrothymine. (R)-5,6-Dihydrothymine + NADP+ <=> Thymine + NADPH + H+ (R01415, EC 1.3.1.2). Catalysed by dihydropyrimidine dehydrogenase (NADP+): 110647320.
5. (R)-5,6-Dihydrothymine <=> (R)-3-Ureidoisobutyrate. (R)-5,6-Dihydrothymine + H2O <=> (R)-3-Ureidoisobutyrate (R03055, EC 3.5.2.2). Catalysed by dihydropyrimidinase: 110643670.
6. (R)-3-Ureidoisobutyrate <=> (R)-3-Amino-2-methylpropanoate. (R)-3-Ureidoisobutyrate + H2O <=> (R)-3-Amino-2-methylpropanoate + CO2 + Ammonia (R04666, EC 3.5.1.6). Catalysed by beta-ureidopropionase: 110642175, 110673446, 110673452.

Reaction sequence 36:
1. Acetyl-CoA + Oxaloacetate <=> Citrate. Reaction R00351 (110644263, 110658976, 110663509, 110669333), as in step 1 of reaction sequence 26.
2. Citrate <=> cis-Aconitate. Reaction R01325 (110632429, 110642217, 110672582), as in step 2 of reaction sequence 26.
3. cis-Aconitate <=> Isocitrate. Reaction R01900 (110632429, 110642217, 110672582), as in step 2 of reaction sequence 26.
4. Isocitrate <=> Glyoxylate. Isocitrate <=> Succinate + Glyoxylate (R00479, EC 4.1.3.1). Catalysed by isocitrate/methylisocitrate lyase: 110632150.
5. Acetyl-CoA + Glyoxylate <=> (S)-Malate. (S)-Malate + CoA <=> Acetyl-CoA + H2O + Glyoxylate (R00472, EC 2.3.3.9). Catalysed by malate synthase: 110665281.
6. (S)-Malate <=> Oxaloacetate. (S)-Malate + NAD+ <=> Oxaloacetate + NADH + H+ (R00342, EC 1.1.1.37). Catalysed by malate dehydrogenase: 110635465, 110659499, 110663047, 110663057; malate dehydrogenase: 110644653, 110646459, 110648286, 110650768, 110652548, 110666160, 110670369.

Reaction sequence 37:
1. L-Aspartate <=> 4-Phospho-L-aspartate. Reaction R00480 (110651749, 110647892, 110647893, 110648070, 110665802, 110667129), as in step 1 of reaction sequence 24.
2. 4-Phospho-L-aspartate <=> L-Aspartate 4-semialdehyde. Reaction R02291 (110653701, 110658847), as in step 2 of reaction sequence 24.
3. L-Aspartate 4-semialdehyde <=> L-Homoserine. L-Homoserine + NAD+ <=> L-Aspartate 4-semialdehyde + NADH + H+ (R01773, EC 1.1.1.3). Catalysed by bifunctional aspartokinase / homoserine dehydrogenase 1: 110647892, 110647893, 110648070, 110665802, 110667129. Alternatively: L-Homoserine + NADP+ <=> L-Aspartate 4-semialdehyde + NADPH + H+ (R01775, EC 1.1.1.3). Catalysed by bifunctional aspartokinase / homoserine dehydrogenase 1: 110647892, 110647893, 110648070, 110665802, 110667129.
4. L-Homoserine <=> O-Phospho-L-homoserine. ATP + L-Homoserine <=> ADP + O-Phospho-L-homoserine (R01771, EC 2.7.1.39). Catalysed by homoserine kinase: 110645024.
5. O-Phospho-L-homoserine <=> L-Threonine. O-Phospho-L-homoserine + H2O <=> L-Threonine + Orthophosphate (R01466, EC 4.2.3.1). Catalysed by threonine synthase: 110633607, 110641540.

Reaction sequence 38:
1. Phosphoenolpyruvate <=> Oxaloacetate. Orthophosphate + Oxaloacetate <=> H2O + Phosphoenolpyruvate + CO2 (R00345, EC 4.1.1.31). Catalysed by phosphoenolpyruvate carboxylase: 110642491, 110649758, 110654250, 110665035, 110670314.
2. Oxaloacetate <=> L-Aspartate. L-Aspartate + 2-Oxoglutarate <=> Oxaloacetate + L-Glutamate (R00355, EC 2.6.1.1). Catalysed by aspartate aminotransferase, chloroplastic: 110662951; aspartate aminotransferase, cytoplasmic: 110636156, 110644138, 110654282; aspartate aminotransferase, mitochondrial: 110657038, 110671398.
3. L-Aspartate <=> Oxaloacetate. Reaction R00355 (110662951, 110636156, 110644138, 110654282, 110657038, 110671398), as in step 2 of reaction sequence 38.
4. Oxaloacetate <=> (S)-Malate. Reaction R00342 (110635465, 110659499, 110663047, 110663057, 110644653, 110646459, 110648286, 110650768, 110652548, 110666160, 110670369), as in step 6 of reaction sequence 36.
5. (S)-Malate <=> Pyruvate. (S)-Malate + NAD+ <=> Pyruvate + CO2 + NADH + H+ (R00214, EC 1.1.1.39). Catalysed by malate dehydrogenase (decarboxylating): 110656650, 110663918, 110669466.
6. Pyruvate <=> L-Alanine. L-Alanine + 2-Oxoglutarate <=> Pyruvate + L-Glutamate (R00258, EC 2.6.1.2). Catalysed by alanine transaminase: 110634614; glutamate--glyoxylate aminotransferase: 110640694, 110645911.
7. L-Alanine <=> Pyruvate. Reaction R00258 (110634614, 110640694, 110645911), as in step 6 of reaction sequence 38.
8. Pyruvate <=> Phosphoenolpyruvate. ATP + Pyruvate + Orthophosphate <=> AMP + Phosphoenolpyruvate + Diphosphate (R00206, EC 2.7.9.1). Catalysed by pyruvate, orthophosphate dikinase: 110664828, 110670935.

Reaction sequence 39:
1. UDP <=> dUDP. Reaction R02018 (110636416, 110654665, 110665474, 110640845, 110644787, 110648856), as in step 7 of reaction sequence 25.
2. dUDP <=> dUTP. Reaction R02331 (110635843, 110637075, 110640088, 110663204, 110663947, 110665288), as in step 8 of reaction sequence 25.
3. dUTP <=> dUMP. dUTP + H2O <=> dUMP + Diphosphate (R02100, EC 3.6.1.23). Catalysed by dUTP diphosphatase: 110640061, 110655729.
4. dUMP <=> dTMP. dUMP + 5,10-Methylenetetrahydrofolate <=> Dihydrofolate + dTMP (R02101, EC 2.1.1.45). Catalysed by dihydrofolate reductase / thymidylate synthase: 110645146, 110648723, 110651614, 110658623.
5. dTMP <=> dTDP. ATP + dTMP <=> ADP + dTDP (R02094, EC 2.7.4.9). Catalysed by dTMP kinase: 110647787, 110669834.
6. dTDP <=> dTTP. ATP + dTDP <=> ADP + dTTP (R02093, EC 2.7.4.6). Catalysed by nucleoside-diphosphate kinase: 110635843, 110637075, 110640088, 110663204, 110663947, 110665288.

Reaction sequence 40 (genes listed for only part of it):
1. Glycine + NAD+ <=> ADP-5-ethyl-4-methylthiazole-2-carboxylate. NAD+ + Glycine + [Protein]-L-cysteine <=> ADP-5-ethyl-4-methylthiazole-2-carboxylate + Nicotinamide + [Protein]-dehydroalanine + 3 H2O (R10685, EC 2.4.2.60). Catalysed by cysteine-dependent adenosine diphosphate thiazole synthase: 110647144.
2. ADP-5-ethyl-4-methylthiazole-2-carboxylate <=> 2-(2-Carboxy-4-methylthiazol-5-yl)ethyl phosphate. Reaction R10711. No gene is listed for this step.
3. New starting compound: Aminoimidazole ribotide <=> 4-Amino-2-methyl-5-(phosphooxymethyl)pyrimidine. Aminoimidazole ribotide + S-Adenosyl-L-methionine <=> 4-Amino-2-methyl-5-(phosphooxymethyl)pyrimidine + 5'-Deoxyadenosine + L-Methionine + Formate + CO (R03472, EC 4.1.99.17). Catalysed by phosphomethylpyrimidine synthase: 110640251.
4. 4-Amino-2-methyl-5-(phosphooxymethyl)pyrimidine <=> 4-Amino-5-hydroxymethyl-2-methylpyrimidine diphosphate. ATP + 4-Amino-2-methyl-5-(phosphooxymethyl)pyrimidine <=> ADP + 4-Amino-5-hydroxymethyl-2-methylpyrimidine diphosphate (R04509, EC 2.7.4.7). Catalysed by hydroxymethylpyrimidine kinase / phosphomethylpyrimidine kinase / thiamine-phosphate diphosphorylase: 110648899.
5. 4-Amino-5-hydroxymethyl-2-methylpyrimidine diphosphate + 2-(2-Carboxy-4-methylthiazol-5-yl)ethyl phosphate <=> Thiamin monophosphate. 4-Amino-5-hydroxymethyl-2-methylpyrimidine diphosphate + 2-(2-Carboxy-4-methylthiazol-5-yl)ethyl phosphate <=> Thiamin monophosphate + Diphosphate + CO2 (R10712, EC 2.5.1.3). Catalysed by hydroxymethylpyrimidine kinase / phosphomethylpyrimidine kinase / thiamine-phosphate diphosphorylase: 110648899.
6. Thiamin monophosphate <=> Thiamine. Thiamin monophosphate + H2O <=> Thiamine + Orthophosphate (R02135, EC 3.1.3.100). Catalysed by ribosome biogenesis GTPase / thiamine phosphate phosphatase: 110634963, 110638133; thiamine phosphate phosphatase / amino-HMP aminohydrolase: 110639646, 110655656, 110664288, 110668123, 110672750.
7. Thiamine <=> Thiamin diphosphate. ATP + Thiamine <=> AMP + Thiamin diphosphate (R00619, EC 2.7.6.2). Catalysed by thiamine pyrophosphokinase: 110633002, 110660941.

Reaction sequence 41:
1. IMP <=> Xanthosine 5'-phosphate. IMP + NAD+ + H2O <=> Xanthosine 5'-phosphate + NADH + H+ (R01130, EC 1.1.1.205). Catalysed by IMP dehydrogenase: 110641857.
2. Xanthosine 5'-phosphate <=> GMP. ATP + Xanthosine 5'-phosphate + Ammonia <=> AMP + Diphosphate + GMP (R01230, EC 6.3.5.2). Catalysed by GMP synthase (glutamine-hydrolysing): 110658455, 110658931. Alternatively: ATP + Xanthosine 5'-phosphate + L-Glutamine + H2O <=> AMP + Diphosphate + GMP + L-Glutamate (R01231, EC 6.3.5.2). Catalysed by GMP synthase (glutamine-hydrolysing): 110658455, 110658931.
3. GMP <=> GDP. ATP + GMP <=> ADP + GDP (R00332, EC 2.7.4.8). Catalysed by guanylate kinase: 110637745, 110640850, 110648304, 110650298, 110664850.
4. GDP <=> GTP. ATP + GDP <=> ADP + GTP (R00330, EC 2.7.4.6). Catalysed by nucleoside-diphosphate kinase: 110635843, 110637075, 110640088, 110663204, 110663947, 110665288.

Reaction sequence 42:
1. UMP <=> UDP. ATP + UMP <=> ADP + UDP (R00158, EC 2.7.4.14, 2.7.4.22). Catalysed by uridylate kinase: 110651767; UMP-CMP kinase: 110638332, 110648102, 110649184, 110652139, 110660240, 110670756.
2. UDP <=> UTP. ATP + UDP <=> ADP + UTP (R00156, EC 2.7.4.6). Catalysed by nucleoside-diphosphate kinase: 110635843, 110637075, 110640088, 110663204, 110663947, 110665288.

This pathway is Metabolic pathways - Hevea brasiliensis (rubber tree).
KEGG pathway hbr01100
